One subsystem of Generated from BioCyc Pathway/Genome Database (bernardnguyen/RetSynth), a genome-scale metabolic model of an organism or community that the file does not name: 6 reactions and 8 genes.

1. 2-trans,6-trans-farnesyldiphosphate diphosphate-lyase (cyclizing,, EC 4.2.3.7
   (2E,6E)-farnesyl diphosphate => pentalenene + diphosphate  (CCO-CYTOSOL)
   Genes: (SAV2998) or (SSU05213)

2. PtlI
   pentalenene + NADPH + H+ + oxygen => pentalen-13-ol + NADP+ + H2O  (CCO-CYTOSOL)
   Genes: (G-14672) or (SAV_2999)

3. PtlI
   pentalen-13-ol + NADPH + H+ + oxygen => pentalen-13-al + NADP+ + 2 H2O  (CCO-CYTOSOL)
   Genes: (G-14672) or (SAV_2999)

4. RXN-12652, EC 1.14.13.-
   pentalen-13-al + NADPH + oxygen => 1-deoxypentalenate + NADP+ + H2O  (CCO-CYTOSOL)
   Genes: (G-14672) or (SAV_2999)

5. 1-deoxypentalenate dioxygenase, EC 1.14.11.35
   1-deoxypentalenate + 2-oxoglutarate + oxygen => 1-deoxy-11beta-hydroxypentalenate + succinate + CO2  (CCO-CYTOSOL)
   Genes: (G-14674) or (SAV_2991)

6. 11beta-hydroxy-1-deoxypentalante dehydrogenase, EC 1.1.1.340
   1-deoxy-11beta-hydroxypentalenate + NAD+ => 1-deoxy-11-oxopentalenate + NADH + H+  (CCO-CYTOSOL)
   Genes: (G-14673) or (SAV2993)

Genes: G-14672, SAV_2999, SAV2998, SSU05213, G-14673, SAV2993, G-14674, SAV_2991

Subsystem: PWY-6919, PWY-6915